EMBL GEMs Corynebacterium mastitidis DSM 44356: Inorganic Ion Transport and Metabolism
Organism: Corynebacterium mastitidis DSM 44356
20 reactions and 13 genes.
The model file names no subsystems; reactions are grouped by the subsystem or pathway that their identifiers have in BiGG, VMH, KEGG or MetaCyc, so a group may be only a fragment of its pathway.

1. Cobalt (Co+2) transport out via proton antiport (periplasm)
   Co2+ [cytosol] + H+ [periplasm] → H+ [cytosol] + Co2+ [periplasm]
   Genes: B140_RS0106920 [WP_018118629_1]

2. Iron (II) transport via ABC system (periplasm)
   ATP [cytosol] + H2O [cytosol] + Fe2+ [periplasm] → ADP [cytosol] + Fe2+ [cytosol] + H+ [cytosol] + Phosphate [cytosol]
   Genes: B140_RS0108230 [WP_018118884_1] or obgE [WP_026165887_1]

3. Iron (II) transport in via proton symport (periplasm)
   Fe2+ [periplasm] + H+ [periplasm] → Fe2+ [cytosol] + H+ [cytosol]
   Genes: B140_RS0108950 [WP_018119021_1]

4. Fe-enterobactin transport via ABC system (periplasm), EC 3.6.3.34
   ATP [cytosol] + H2O [cytosol] + Fe-enterobactin [periplasm] → ADP [cytosol] + Fe-enterobactin [cytosol] + H+ [cytosol] + Phosphate [cytosol]
   Genes: fepB [WP_018118031_1] and B140_RS0103865 [WP_018118040_1] and B140_RS0103870 [WP_018118041_1] and B140_RS0103875 [WP_018118042_1]

5. Fe-enterobactin reduction (Fe(III)-unloading)
   2 Fe-enterobactin + Reduced FMN → 2 Enterochelin + 2 Fe2+ + FMN + 2 H+  (cytosol)

6. Enterochelin transport (secretion periplasm)
   Enterochelin [periplasm] + H+ [periplasm] → H+ [cytosol] + Enterochelin [extracellular space]
   Genes: pstS [WP_026165972_1]

7. Ferroxidase, EC 1.16.3.1
   4 Fe2+ + 4 H+ + O2 → 4 Fe3+ + 2 H2O  (periplasm)
   Genes: B140_RS0109125 [WP_018119054_1]

8. Hydrogen sulfide oxidation
   Hydrogen sulfide + 2 O2 → 2 H+ + Sulfate  (cytosol)

9. Magnesium (Mg+2) ABC transporter (ubtake, periplasm), EC 3.6.3.2
   ATP [cytosol] + H2O [cytosol] + Magnesium [periplasm] → ADP [cytosol] + H+ [cytosol] + Magnesium [cytosol] + Phosphate [cytosol]
   Genes: mgtE [WP_018118241_1]

10. Manganese (Mn+2) transport out via proton antiport (periplasm)
   Mn2+ [cytosol] + H+ [periplasm] → H+ [cytosol] + Mn2+ [periplasm]
   Genes: B140_RS0106920 [WP_018118629_1]

11. Sodium transport out via proton antiport (cytoplasm to periplasm)
   Sodium [cytosol] + H+ [periplasm] → H+ [cytosol] + Sodium [periplasm]
   Genes: B140_RS0106885 [WP_018118622_1]

12. Ammonia reversible transport (periplasm)
   Ammonium [periplasm] ⇌ Ammonium [cytosol]
   Genes: none (spontaneous)

13. O2 transport via diffusion (periplasm)
   O2 [periplasm] ⇌ O2 [cytosol]
   Genes: none (spontaneous)

14. Phosphate reversible transport via symport (periplasm)
   H+ [periplasm] + Phosphate [periplasm] ⇌ H+ [cytosol] + Phosphate [cytosol]

15. Potassium transport in via proton symport (periplasm)
   H+ [periplasm] + Potassium [periplasm] → H+ [cytosol] + Potassium [cytosol]
   Genes: B140_RS0106345 [WP_083912262_1]

16. Potassium transport out via proton antiport (periplasm)
   Potassium [cytosol] + H+ [periplasm] → H+ [cytosol] + Potassium [periplasm]
   Genes: B140_RS0106345 [WP_083912262_1]

17. Nickle (Ni+2) transport out via proton antiport (periplasm)
   Nickel [cytosol] + H+ [periplasm] → H+ [cytosol] + Nickel [periplasm]
   Genes: B140_RS0106920 [WP_018118629_1]

18. Nickel (+2) transport in via permease (no H+)
   Nickel [periplasm] → Nickel [cytosol]

19. Zinc (Zn+2) transport out via proton antiport (periplasm)
   Zinc [cytosol] + H+ [periplasm] → H+ [cytosol] + Zinc [periplasm]
   Genes: B140_RS0106920 [WP_018118629_1]

20. Zinc transport in via permease (no H+)
   Zinc [periplasm] → Zinc [cytosol]

Genes: B140_RS0106920, B140_RS0108230, obgE, B140_RS0108950, fepB, B140_RS0103865, B140_RS0103870, B140_RS0103875, pstS, B140_RS0109125, B140_RS0106345, mgtE, B140_RS0106885